A KEGG organism pathway
Organism: Candidatus Mycobacterium wuenschmannii (Prokaryotes > Bacteria > Actinomycetota > Mycobacterium) (part 2 of 2)
The steps and any description are KEGG's general ones. This genome's genes are matched to them by orthology.

Reaction sequence 14:
(5) 2-Succinylbenzoate => 2-Succinylbenzoyl-CoA. ATP + 2-Succinylbenzoate + CoA <=> AMP + Diphosphate + 2-Succinylbenzoyl-CoA (R04030, EC 6.2.1.26). Catalysed by o-succinylbenzoate---CoA ligase: menE (PT015_21390).
(6) 2-Succinylbenzoyl-CoA => 1,4-Dihydroxy-2-naphthoyl-CoA. 2-Succinylbenzoyl-CoA <=> 1,4-Dihydroxy-2-naphthoyl-CoA + H2O (R07263, EC 4.1.3.36). Catalysed by naphthoate synthase: PT015_21420.
(7) 1,4-Dihydroxy-2-naphthoyl-CoA => 1,4-Dihydroxy-2-naphthoate. 1,4-Dihydroxy-2-naphthoyl-CoA + H2O <=> 1,4-Dihydroxy-2-naphthoate + CoA (R07262, EC 3.1.2.28). Catalysed by 1,4-dihydroxy-2-naphthoyl-CoA hydrolase: PT015_05770.
(8) 1,4-Dihydroxy-2-naphthoate + all-trans-Polyprenyl diphosphate => Demethylmenaquinol. all-trans-Polyprenyl diphosphate + 1,4-Dihydroxy-2-naphthoate <=> Demethylmenaquinol + Diphosphate + CO2 (R10757, EC 2.5.1.74). Catalysed by 1,4-dihydroxy-2-naphthoate polyprenyltransferase: PT015_21000, PT015_21375.
(9) Demethylmenaquinol => Menaquinol. Demethylmenaquinol + S-Adenosyl-L-methionine <=> Menaquinol + S-Adenosyl-L-homocysteine (R09736, EC 2.1.1.163). Catalysed by demethylmenaquinone methyltransferase / 2-methoxy-6-polyprenyl-1,4-benzoquinol methylase: PT015_06355, PT015_21505.

Reaction sequence 15 (genes listed for only part of it):
(1) GTP => 2,5-Diamino-6-(5-phospho-D-ribosylamino)pyrimidin-4(3H)-one. Reaction R00425 (PT015_03825), as in step 1 of reaction sequence 13.
(2) 2,5-Diamino-6-(5-phospho-D-ribosylamino)pyrimidin-4(3H)-one => Dihydroneopterin phosphate. Reaction R11072. No gene is listed for this step.
(3) Dihydroneopterin phosphate => 7,8-Dihydroneopterin. Reaction R04621. No gene is listed for this step.
(4) 7,8-Dihydroneopterin => 6-(Hydroxymethyl)-7,8-dihydropterin. 7,8-Dihydroneopterin <=> Glycolaldehyde + 6-(Hydroxymethyl)-7,8-dihydropterin (R03504, EC 4.1.2.25). Catalysed by 7,8-dihydroneopterin aldolase/epimerase/oxygenase: folB (PT015_15780).
(5) 6-(Hydroxymethyl)-7,8-dihydropterin => 6-Hydroxymethyl-7,8-dihydropterin diphosphate. ATP + 6-(Hydroxymethyl)-7,8-dihydropterin <=> AMP + 6-Hydroxymethyl-7,8-dihydropterin diphosphate (R03503, EC 2.7.6.3). Catalysed by 2-amino-4-hydroxy-6-hydroxymethyldihydropteridine diphosphokinase: folK (PT015_15775).
(6) From the product of step 4: 6-(Hydroxymethyl)-7,8-dihydropterin => Dihydropteroate. 6-(Hydroxymethyl)-7,8-dihydropterin + 4-Aminobenzoate <=> Dihydropteroate + H2O (R03066, EC 2.5.1.15). Catalysed by dihydropteroate synthase: folP (PT015_11030), folP (PT015_15785).
(7) From the product of step 5: 6-Hydroxymethyl-7,8-dihydropterin diphosphate => Dihydropteroate. 6-Hydroxymethyl-7,8-dihydropterin diphosphate + 4-Aminobenzoate <=> Diphosphate + Dihydropteroate (R03067, EC 2.5.1.15). Catalysed by dihydropteroate synthase: folP.
(8) Dihydropteroate => Dihydrofolate. ATP + Dihydropteroate + L-Glutamate <=> ADP + Orthophosphate + Dihydrofolate (R02237, EC 6.3.2.12, 6.3.2.17). Catalysed by dihydrofolate synthase / folylpolyglutamate synthase: PT015_08650.
(9) Dihydrofolate <=> Tetrahydrofolate. Tetrahydrofolate + NAD+ <=> Dihydrofolate + NADH + H+ (R00936, EC 1.5.1.3). Catalysed by dihydrofolate reductase: PT015_02400. Alternatively: Tetrahydrofolate + NADP+ <=> Dihydrofolate + NADPH + H+ (R00939, EC 1.5.1.3). Catalysed by dihydrofolate reductase: PT015_02400.

Reaction sequence 16:
(1) L-Glutamine => Carbamoyl phosphate. 2 ATP + L-Glutamine + HCO3- + H2O <=> 2 ADP + Orthophosphate + L-Glutamate + Carbamoyl phosphate (R00575, EC 6.3.5.5). Catalysed by carbamoyl-phosphate synthase large subunit: carB (PT015_03650); carbamoyl-phosphate synthase small subunit: carA (PT015_03645).
(2) Carbamoyl phosphate => N-Carbamoyl-L-aspartate. Carbamoyl phosphate + L-Aspartate <=> Orthophosphate + N-Carbamoyl-L-aspartate (R01397, EC 2.1.3.2). Catalysed by aspartate carbamoyltransferase catalytic subunit: PT015_03630.
(3) N-Carbamoyl-L-aspartate => (S)-Dihydroorotate. (S)-Dihydroorotate + H2O <=> N-Carbamoyl-L-aspartate (R01993, EC 3.5.2.3). Catalysed by dihydroorotase: PT015_03635.
(4) (S)-Dihydroorotate => Orotate. (S)-Dihydroorotate + Quinone <=> Orotate + Hydroquinone (R01868, EC 1.3.5.2). Catalysed by dihydroorotate dehydrogenase: PT015_06835.
(5) Orotate + 5-Phospho-alpha-D-ribose 1-diphosphate => Orotidine 5'-phosphate. Orotidine 5'-phosphate + Diphosphate <=> Orotate + 5-Phospho-alpha-D-ribose 1-diphosphate (R01870, EC 2.4.2.10). Catalysed by orotate phosphoribosyltransferase: pyrE (PT015_20255).
(6) Orotidine 5'-phosphate => UMP. Orotidine 5'-phosphate <=> UMP + CO2 (R00965, EC 4.1.1.23). Catalysed by orotidine-5'-phosphate decarboxylase: pyrF (PT015_03655).

Reaction sequence 17 (genes listed for only part of it):
(1) Sulfur-carrier protein => Adenylyl-[sulfur-carrier protein]. Reaction R07459. No gene is listed for this step.
(2) Adenylyl-[sulfur-carrier protein] => Thiocarboxy-[sulfur-carrier protein]. Reaction R07461. No gene is listed for this step.
(3) New starting compound: Glycine => Iminoglycine. Glycine + Oxygen <=> Iminoglycine + Hydrogen peroxide (R07463, EC 1.4.3.19). Catalysed by glycine oxidase: thiO (PT015_20525).
(4) 1-Deoxy-D-xylulose 5-phosphate + Iminoglycine + Thiocarboxy-[sulfur-carrier protein] => 2-[(2R,5Z)-2-Carboxy-4-methylthiazol-5(2H)-ylidene]ethyl phosphate. 1-Deoxy-D-xylulose 5-phosphate + Iminoglycine + Thiocarboxy-[sulfur-carrier protein] <=> 2-[(2R,5Z)-2-Carboxy-4-methylthiazol-5(2H)-ylidene]ethyl phosphate + Sulfur-carrier protein + 2 H2O (R10247, EC 2.8.1.10). Catalysed by thiazole synthase: PT015_20535.
(5) 2-[(2R,5Z)-2-Carboxy-4-methylthiazol-5(2H)-ylidene]ethyl phosphate => 2-(2-Carboxy-4-methylthiazol-5-yl)ethyl phosphate. Reaction R09977. No gene is listed for this step.
(6) New starting compound: Aminoimidazole ribotide => 4-Amino-2-methyl-5-(phosphooxymethyl)pyrimidine. Aminoimidazole ribotide + S-Adenosyl-L-methionine <=> 4-Amino-2-methyl-5-(phosphooxymethyl)pyrimidine + 5'-Deoxyadenosine + L-Methionine + Formate + CO (R03472, EC 4.1.99.17). Catalysed by phosphomethylpyrimidine synthase: thiC (PT015_20610).
(7) 4-Amino-2-methyl-5-(phosphooxymethyl)pyrimidine => 4-Amino-5-hydroxymethyl-2-methylpyrimidine diphosphate. ATP + 4-Amino-2-methyl-5-(phosphooxymethyl)pyrimidine <=> ADP + 4-Amino-5-hydroxymethyl-2-methylpyrimidine diphosphate (R04509, EC 2.7.4.7). Catalysed by hydroxymethylpyrimidine/phosphomethylpyrimidine kinase: thiD (PT015_20605).
(8) 4-Amino-5-hydroxymethyl-2-methylpyrimidine diphosphate + 2-(2-Carboxy-4-methylthiazol-5-yl)ethyl phosphate => Thiamin monophosphate. 4-Amino-5-hydroxymethyl-2-methylpyrimidine diphosphate + 2-(2-Carboxy-4-methylthiazol-5-yl)ethyl phosphate <=> Thiamin monophosphate + Diphosphate + CO2 (R10712, EC 2.5.1.3). Catalysed by thiamine-phosphate pyrophosphorylase: thiE (PT015_20520).
(9) Thiamin monophosphate => Thiamin diphosphate. ATP + Thiamin monophosphate <=> ADP + Thiamin diphosphate (R00617, EC 2.7.4.16). Catalysed by thiamine-monophosphate kinase: PT015_01565.

Reaction sequence 18 (genes listed for only part of it):
(1) GTP => (8S)-3',8-Cyclo-7,8-dihydroguanosine 5'-triphosphate. GTP + S-Adenosyl-L-methionine + Reduced acceptor <=> (8S)-3',8-Cyclo-7,8-dihydroguanosine 5'-triphosphate + 5'-Deoxyadenosine + L-Methionine + Acceptor (R09394, EC 4.1.99.22). Catalysed by GTP 3',8-cyclase: moaA (PT015_04400).
(2) (8S)-3',8-Cyclo-7,8-dihydroguanosine 5'-triphosphate => Precursor Z. (8S)-3',8-Cyclo-7,8-dihydroguanosine 5'-triphosphate + H2O <=> Precursor Z + Diphosphate (R11372, EC 4.6.1.17). Catalysed by cyclic pyranopterin monophosphate synthase: moaC (PT015_04420).
(3) Precursor Z => Molybdopterin. Precursor Z + 2 Thiocarboxy-[sulfur-carrier protein] <=> Molybdopterin + 2 Sulfur-carrier protein (R09395, EC 2.8.1.12). Catalysed by molybdopterin synthase catalytic subunit: PT015_04410.
(4) Molybdopterin => Adenylated molybdopterin. Reaction R09726. No gene is listed for this step.
(5) Adenylated molybdopterin => Molybdoenzyme molybdenum cofactor. Adenylated molybdopterin + Molybdate <=> Molybdoenzyme molybdenum cofactor + AMP + H2O (R09735, EC 2.10.1.1). Catalysed by molybdopterin molybdotransferase: PT015_04415, PT015_12660.

Reaction sequence 19 (genes listed for only part of it):
(1) Tetrahydrofolate => 5,10-Methylenetetrahydrofolate. 5,10-Methylenetetrahydrofolate + Glycine + H2O <=> Tetrahydrofolate + L-Serine (R00945, EC 2.1.2.1). Catalysed by glycine hydroxymethyltransferase: glyA (PT015_11830).
(2) 5,10-Methylenetetrahydrofolate <=> 5,10-Methenyltetrahydrofolate. 5,10-Methylenetetrahydrofolate + NADP+ <=> 5,10-Methenyltetrahydrofolate + NADPH (R01220, EC 1.5.1.5). Catalysed by methylenetetrahydrofolate dehydrogenase (NADP+) / methenyltetrahydrofolate cyclohydrolase: PT015_23325.
(3) 5,10-Methenyltetrahydrofolate <=> 10-Formyltetrahydrofolate. 5,10-Methenyltetrahydrofolate + H2O <=> 10-Formyltetrahydrofolate + H+ (R01655, EC 3.5.4.9). Catalysed by methylenetetrahydrofolate dehydrogenase (NADP+) / methenyltetrahydrofolate cyclohydrolase: PT015_23325.
(4) 10-Formyltetrahydrofolate => Tetrahydrofolate. Reaction R00943. No gene is listed for this step.

Further reactions:
- Cobalt-sirohydrochlorin => Cobalt-factor III. Cobalt-sirohydrochlorin + S-Adenosyl-L-methionine <=> Cobalt-factor III + S-Adenosyl-L-homocysteine (R05808, EC 2.1.1.151). Catalysed by precorrin-2 C20-methyltransferase / precorrin-3B C17-methyltransferase: cobJ.
- Cobalt-precorrin 4 => Cobalt-precorrin 5A. Cobalt-precorrin 4 + S-Adenosyl-L-methionine <=> Cobalt-precorrin 5A + S-Adenosyl-L-homocysteine (R05810, EC 2.1.1.271). Catalysed by precorrin-4/cobalt-precorrin-4 C11-methyltransferase: cobM.
- Cobalt-precorrin 6 => Cobalt-dihydro-precorrin 6. Cobalt-precorrin 6 + NADH + H+ <=> Cobalt-dihydro-precorrin 6 + NAD+ (R05812, EC 1.3.1.106). Catalysed by precorrin-6A/cobalt-precorrin-6A reductase: PT015_08265.
- Cobalt-dihydro-precorrin 6 => Cobalt-precorrin 7. Cobalt-dihydro-precorrin 6 + S-Adenosyl-L-methionine <=> Cobalt-precorrin 7 + S-Adenosyl-L-homocysteine + CO2 (R07774, EC 2.1.1.196). Catalysed by precorrin-6B C5,15-methyltransferase / cobalt-precorrin-6B C5,C15-methyltransferase: cbiE.
- Cobalt-precorrin 7 => Cobalt-precorrin 8. Cobalt-precorrin 7 + S-Adenosyl-L-methionine <=> Cobalt-precorrin 8 + S-Adenosyl-L-homocysteine (R07775, EC 2.1.1.289). Catalysed by precorrin-6B C5,15-methyltransferase / cobalt-precorrin-6B C5,C15-methyltransferase: cbiE.
- Cobalt-precorrin 8 <=> Cobyrinate (R05814, EC 5.4.99.60). Catalysed by precorrin-8X/cobalt-precorrin-8 methylmutase: PT015_08300.
- Cobyrinate => Cob(II)yrinate a,c diamide. Cobyrinate + 2 L-Glutamine + 2 ATP + 2 H2O <=> Cob(II)yrinate a,c diamide + 2 L-Glutamate + 2 ADP + 2 Orthophosphate (R05815, EC 6.3.5.11). Catalysed by cobyrinic acid a,c-diamide synthase: PT015_08270.
- 3-Ketoglutaryl-[acp] methyl ester => 3-Hydroxyglutaryl-[acp] methyl ester. 3-Ketoglutaryl-[acp] methyl ester + NADPH + H+ <=> 3-Hydroxyglutaryl-[acp] methyl ester + NADP+ (R10116, EC 1.1.1.100). Catalysed by 3-oxoacyl-[acyl-carrier protein] reductase: PT015_00560, fabG (PT015_09480), PT015_09870, PT015_10065, PT015_13255, PT015_14140, PT015_15085, PT015_15505, PT015_18580, PT015_19610, PT015_23095.
- 3-Ketopimeloyl-[acp] methyl ester => 3-Hydroxypimeloyl-[acp] methyl ester. 3-Ketopimeloyl-[acp] methyl ester + NADPH + H+ <=> 3-Hydroxypimeloyl-[acp] methyl ester + NADP+ (R10120, EC 1.1.1.100). Catalysed by 3-oxoacyl-[acyl-carrier protein] reductase: PT015_00560, fabG, PT015_09870, PT015_10065, PT015_13255, PT015_14140, PT015_15085, PT015_15505, PT015_18580, PT015_19610, PT015_23095.
- 2-Methoxy-6-all-trans-polyprenyl-1,4-benzoquinol => 5-Methoxy-2-methyl-3-(all-trans-polyprenyl)benzene-1,4-diol. S-Adenosyl-L-methionine + 2-Methoxy-6-all-trans-polyprenyl-1,4-benzoquinol <=> S-Adenosyl-L-homocysteine + 5-Methoxy-2-methyl-3-(all-trans-polyprenyl)benzene-1,4-diol (R09737, EC 2.1.1.201). Catalysed by demethylmenaquinone methyltransferase / 2-methoxy-6-polyprenyl-1,4-benzoquinol methylase: PT015_06355, PT015_21505.
- D-Fructose 6-phosphate => D-Mannose 6-phosphate. D-Mannose 6-phosphate <=> D-Fructose 6-phosphate (R00772, EC 5.3.1.8). Catalysed by mannose-6-phosphate isomerase: manA (PT015_23860).
- D-Mannose 1-phosphate => GDP-mannose. GTP + D-Mannose 1-phosphate <=> Diphosphate + GDP-mannose (R00885, EC 2.7.7.13). Catalysed by mannose-1-phosphate guanylyltransferase: PT015_23815.
- D-Glucose 1-phosphate => UDP-glucose. UTP + D-Glucose 1-phosphate <=> Diphosphate + UDP-glucose (R00289, EC 2.7.7.9). Catalysed by UTP--glucose-1-phosphate uridylyltransferase: PT015_12665.
- UDP-glucose => UDP-glucuronate. UDP-glucose + H2O + 2 NAD+ <=> UDP-glucuronate + 2 NADH + 2 H+ (R00286, EC 1.1.1.22). Catalysed by UDPglucose 6-dehydrogenase: PT015_20085.
- 2-Oxo-3-hydroxy-4-phosphobutanoate <=> O-Phospho-4-hydroxy-L-threonine. O-Phospho-4-hydroxy-L-threonine + 2-Oxoglutarate <=> 2-Oxo-3-hydroxy-4-phosphobutanoate + L-Glutamate (R05085, EC 2.6.1.52). Catalysed by phosphoserine aminotransferase: serC (PT015_13620).
- Pyridoxine phosphate => Pyridoxal phosphate. Pyridoxine phosphate + Oxygen <=> Hydrogen peroxide + Pyridoxal phosphate (R00278, EC 1.4.3.5). Catalysed by pyridoxamine 5'-phosphate oxidase: pdxH (PT015_13595).
- (2S)-2-Phospholactate => (2S)-Lactyl-2-diphospho-5'-guanosine. (2S)-2-Phospholactate + GTP <=> (2S)-Lactyl-2-diphospho-5'-guanosine + Diphosphate (R09397, EC 2.7.7.68). Catalysed by 2-phospho-L-lactate/phosphoenolpyruvate guanylyltransferase: cofC (PT015_01545).
- (2S)-Lactyl-2-diphospho-5'-guanosine + 7,8-Didemethyl-8-hydroxy-5-deazariboflavin => Coenzyme F420-0. 7,8-Didemethyl-8-hydroxy-5-deazariboflavin + (2S)-Lactyl-2-diphospho-5'-guanosine <=> Coenzyme F420-0 + GMP (R09398, EC 2.7.8.28). Catalysed by LPPG:FO 2-phospho-L-lactate transferase: cofD (PT015_23830).
- 3-Aminopropanal => beta-Alanine. 3-Aminopropanal + NAD+ + H2O <=> beta-Alanine + NADH + H+ (R00904, EC 1.2.1.3). Catalysed by aldehyde dehydrogenase (NAD+): PT015_00665, PT015_08985, PT015_09525, PT015_09945, PT015_10130, PT015_11110, PT015_13945, PT015_14910, PT015_18655, PT015_18980, PT015_19505, PT015_20175.
- 8-Amino-7-(carboxyamino)nonanoate => Dethiobiotin. 8-Amino-7-(carboxyamino)nonanoate + ATP <=> Dethiobiotin + ADP + Orthophosphate (R12934, EC 6.3.3.3). Catalysed by dethiobiotin synthetase: bioD.
- L-Glutamate => gamma-L-Glutamyl-L-cysteine. ATP + L-Glutamate + L-Cysteine <=> ADP + Orthophosphate + gamma-L-Glutamyl-L-cysteine (R00894, EC 6.3.2.2). Catalysed by glutamate---cysteine ligase: egtA (PT015_16295).
- D-Ribose 5-phosphate + D-Glyceraldehyde 3-phosphate + L-Glutamine => Pyridoxal phosphate. D-Ribose 5-phosphate + D-Glyceraldehyde 3-phosphate + L-Glutamine <=> Pyridoxal phosphate + L-Glutamate + 3 H2O + Orthophosphate (R10089, EC 4.3.3.6). Catalysed by pyridoxal 5'-phosphate synthase pdxS subunit: pdxS (PT015_03070); pyridoxal 5'-phosphate synthase pdxT subunit: pdxT (PT015_03080).
- Chorismate => 4-Amino-4-deoxychorismate. Chorismate + L-Glutamine <=> 4-Amino-4-deoxychorismate + L-Glutamate (R01716, EC 2.6.1.85). Catalysed by para-aminobenzoate synthetase component II: PT015_17360; para-aminobenzoate synthetase component I: PT015_12460.
- 4-Amino-4-deoxychorismate => 4-Aminobenzoate. 4-Amino-4-deoxychorismate <=> 4-Aminobenzoate + Pyruvate (R05553, EC 4.1.3.38). Catalysed by 4-amino-4-deoxychorismate lyase: PT015_14560.
- Heme => Heme O. Heme + H2O + trans,trans-Farnesyl diphosphate <=> Heme O + Diphosphate (R07411, EC 2.5.1.141). Catalysed by heme o synthase: PT015_03940.
- Heme O => Heme A. Heme O + H2O + 2 Acceptor <=> Heme A + 2 Reduced acceptor (R07412, EC 1.17.99.9). Catalysed by heme a synthase: PT015_03990.
- GTP => 7,8-Dihydroneopterin 3'-triphosphate. GTP + H2O <=> 7,8-Dihydroneopterin 3'-triphosphate + Formate (R00424, EC 3.5.4.16). Catalysed by GTP cyclohydrolase IA: folE (PT015_15790).
- 4-Methyl-5-(2-phosphooxyethyl)thiazole + 4-Amino-5-hydroxymethyl-2-methylpyrimidine diphosphate => Thiamin monophosphate. 4-Amino-5-hydroxymethyl-2-methylpyrimidine diphosphate + 4-Methyl-5-(2-phosphooxyethyl)thiazole <=> Diphosphate + Thiamin monophosphate (R03223, EC 2.5.1.3). Catalysed by thiamine-phosphate pyrophosphorylase: thiE.
- NAD+ => NADP+. ATP + NAD+ <=> ADP + NADP+ (R00104, EC 2.7.1.23). Catalysed by NAD+ kinase: PT015_05110.
- Dihydrofolate <=> Folate. Dihydrofolate + NAD+ <=> Folate + NADH + H+ (R02235, EC 1.5.1.3). Catalysed by dihydrofolate reductase: PT015_02400.
- Folate => Tetrahydrofolate. Tetrahydrofolate + 2 NAD+ <=> Folate + 2 NADH + 2 H+ (R00937, EC 1.5.1.3). Catalysed by dihydrofolate reductase: PT015_02400.
- Tetrahydrofolate <=> THF-L-glutamate. ATP + Tetrahydrofolate + L-Glutamate <=> ADP + Orthophosphate + THF-L-glutamate (R00942, EC 6.3.2.17). Catalysed by dihydrofolate synthase / folylpolyglutamate synthase: PT015_08650.
- Folate => Tetrahydrofolate. Tetrahydrofolate + 2 NADP+ <=> Folate + 2 NADPH + 2 H+ (R00940, EC 1.5.1.3). Catalysed by dihydrofolate reductase: PT015_02400.
- Dihydrofolate <=> Folate. Dihydrofolate + NADP+ <=> Folate + NADPH + H+ (R02236, EC 1.5.1.3). Catalysed by dihydrofolate reductase: PT015_02400.
- UDP-glucuronate <=> UDP-D-galacturonate (R01385, EC 5.1.3.6). Catalysed by UDP-glucuronate 4-epimerase: PT015_24465.
- Thiamine => 5-(2-Hydroxyethyl)-4-methylthiazole + 4-Amino-5-hydroxymethyl-2-methylpyrimidine. Thiamine + H2O <=> 4-Amino-5-hydroxymethyl-2-methylpyrimidine + 5-(2-Hydroxyethyl)-4-methylthiazole + H+ (R02133, EC 3.5.99.2). Catalysed by thiaminase (transcriptional activator TenA): PT015_05200.
- 4-Amino-5-hydroxymethyl-2-methylpyrimidine => 4-Amino-2-methyl-5-(phosphooxymethyl)pyrimidine. ATP + 4-Amino-5-hydroxymethyl-2-methylpyrimidine <=> ADP + 4-Amino-2-methyl-5-(phosphooxymethyl)pyrimidine (R03471, EC 2.7.1.49). Catalysed by hydroxymethylpyrimidine/phosphomethylpyrimidine kinase: thiD.
- Enzyme N6-(dihydrolipoyl)lysine <=> Enzyme N6-(lipoyl)lysine. Enzyme N6-(dihydrolipoyl)lysine + NAD+ <=> Enzyme N6-(lipoyl)lysine + NADH + H+ (R07618, EC 1.8.1.4). Catalysed by dihydrolipoyl dehydrogenase: lpdA (PT015_20950).
- L-Methionine => S-Adenosyl-L-methionine. Orthophosphate + Diphosphate + S-Adenosyl-L-methionine <=> ATP + L-Methionine + H2O (R00177, EC 2.5.1.6). Catalysed by S-adenosylmethionine synthetase: metK (PT015_03680).
- Nicotinamide => Nicotinate. Nicotinamide + H2O <=> Nicotinate + Ammonia (R01268, EC 3.5.1.19). Catalysed by nicotinamidase/pyrazinamidase: PT015_06485.
- Nicotinate => Nicotinate D-ribonucleotide. Nicotinate D-ribonucleotide + Diphosphate + ADP + Orthophosphate <=> Nicotinate + 5-Phospho-alpha-D-ribose 1-diphosphate + ATP + H2O + H+ (R01724, EC 6.3.4.21). Catalysed by nicotinate phosphoribosyltransferase: PT015_09640.
- Cob(I)alamin => Cobamide coenzyme. ATP + Cob(I)alamin <=> Triphosphate + Cobamide coenzyme (R01492, EC 2.5.1.17). Catalysed by cob(I)alamin adenosyltransferase: PT015_10245, PT015_18250; cob(I)alamin adenosyltransferase: cobO.
- L-Cysteine => [Enzyme]-S-sulfanylcysteine. [Enzyme]-cysteine + L-Cysteine <=> [Enzyme]-S-sulfanylcysteine + L-Alanine (R07460, EC 2.8.1.7). Catalysed by cysteine desulfurase: PT015_01215.
- Reduced FMN => Dimethylbenzimidazole. Reduced FMN + Oxygen <=> Dimethylbenzimidazole + D-Erythrose 4-phosphate + H2O (R09083, EC 1.13.11.79). Catalysed by 5,6-dimethylbenzimidazole synthase: bluB (PT015_19840).
- 7,8-Dihydrobiopterin => Tetrahydrobiopterin. Tetrahydrobiopterin + NADP+ <=> 7,8-Dihydrobiopterin + NADPH + H+ (R11765, EC 1.5.1.3). Catalysed by dihydrofolate reductase: PT015_02400.
- THF-polyglutamate <=> THF-polyglutamate. ATP + THF-polyglutamate(n) + L-Glutamate <=> ADP + Orthophosphate + THF-polyglutamate(n+1) (R04241, EC 6.3.2.17). Catalysed by dihydrofolate synthase / folylpolyglutamate synthase: PT015_08650.

This pathway is Biosynthesis of cofactors - Candidatus Mycobacterium wuenschmannii.
KEGG pathway mwu01240

Modules complete in this genome:
- Adenine ribonucleotide biosynthesis, IMP => ADP,ATP (M00049)
- Pyrimidine ribonucleotide biosynthesis, UMP => UDP/UTP,CDP/CTP (M00052)
- NAD biosynthesis, aspartate => quinolinate => NAD (M00115)
- Pantothenate biosynthesis, valine/L-aspartate => pantothenate (M00119)
- Coenzyme A biosynthesis, pantothenate => CoA (M00120)
- Cobalamin biosynthesis, cobyrinate a,c-diamide => cobalamin (M00122)
- Biotin biosynthesis, pimeloyl-ACP/CoA => biotin (M00123)
- Siroheme biosynthesis, glutamyl-tRNA => siroheme (M00846)
- Lipoic acid biosynthesis, plants and bacteria, octanoyl-ACP => dihydrolipoyl-E2/H (M00881)
- Heme biosynthesis, bacteria, glutamyl-tRNA => coproporphyrin III => heme (M00926)
- Pyridoxal phosphate biosynthesis, R5P + glyceraldehyde-3P + glutamine => pyridoxal-P (M00916)
